MYb174 (Mvgnu/glyclact): Transport of unknown mechanism
Organism: an organism or community that the file does not name
4 reactions.
The model file names no subsystems; reactions are grouped by the subsystem or pathway that their identifiers have in BiGG, VMH, KEGG or MetaCyc, so a group may be only a fragment of its pathway.

1. Acetamide transport, extracellular (ADtr)
   Acetamide [extracellular space] => Acetamide [cytosol]
   MetaNetX MNXR95496

2. Release of biotin across the basolatral membrane (BTNTe)
   Biotin [cytosol] <=> Biotin [extracellular space]
   Rhea 28458, 28459; MetaNetX MNXR96333

3. HAMt
   Hydroxylamine [extracellular space] => Hydroxylamine [cytosol]

4. IBTOLt
   Isobutanol [cytosol] => Isobutanol [extracellular space]